2126740.109 (emmamglass/ProbioticsAndWomensHealth): Citrate cycle (TCA cycle)
Organism: Clostridium fessum
6 reactions and 9 genes.
The model file names no subsystems; reactions are grouped by the subsystem or pathway that their identifiers have in BiGG, VMH, KEGG or MetaCyc, so a group may be only a fragment of its pathway.
The model names genes by KEGG entries, such as bprs:CK3_06440. These are probably homologs, not this organism's own genes.

1. Fumarate Hydratase, EC 4.2.1.2
   L-Malate <=> H2O + Fumarate  (cytosol)
   Genes: bprs:CK3_06440 or eel:EUBELI_00010

2. Complex_II, EC 1.3.5.1
   Q + Succinate <=> QH2 + Fumarate  (cytosol)
   Genes: caba:SBC2_75270 or cso:CLS_38290 or cbac:JI75_02075

3. Malate Dehydrogenase (Nad), EC 1.1.1.299, 1.1.1.37
   NAD + L-Malate <=> NADH + Oxaloacetate + H+  (cytosol)
   Genes: amol:AMOL_1787

4. Aconitate Hydratase, EC 4.2.1.3, 4.2.1.4
   Citrate <=> H2O + cis-Aconitate  (cytosol)
   Genes: ain:Acin_0171 or capr:EQM14_05355

5. Aconitate Hydratase, Cytoplasmic, Putative / Citrate Hydro-Lyase/Aconitase, Putative, EC 4.2.1.3
   cis-Aconitate + H2O <=> Isocitrate  (cytosol)
   Genes: ain:Acin_0171 or capr:EQM14_05355

6. Isocitrate dehydrogenase (NAD+), EC 1.1.1.286, 1.1.1.41
   Isocitrate + NAD => NADH + CO2 + 2-Oxoglutarate  (cytosol)
   Genes: bprs:CK3_23360

Genes: bprs:CK3_06440, eel:EUBELI_00010, bprs:CK3_23360, amol:AMOL_1787, caba:SBC2_75270, cso:CLS_38290, cbac:JI75_02075, ain:Acin_0171, capr:EQM14_05355